A KEGG organism pathway
Organism: Staphylococcus aureus subsp. aureus Z172 (MRSA/VISA) (Prokaryotes > Bacteria > Bacilli > Staphylococcus)
Derived from the reference map by orthology, which does not show that the pathway is active here.

[Reaction sequence 1]
1) L-Ornithine <=> L-Glutamate 5-semialdehyde. L-Ornithine + 2-Oxoglutarate <=> L-Glutamate 5-semialdehyde + L-Glutamate (R00667, EC 2.6.1.13). Catalysed by ornithine--oxo-acid transaminase: SAZ172_0194, rocD (SAZ172_0898).
2) L-Glutamate 5-semialdehyde <=> (S)-1-Pyrroline-5-carboxylate. L-Glutamate 5-semialdehyde <=> (S)-1-Pyrroline-5-carboxylate + H2O (R03314). Non-enzymatic.
3) (S)-1-Pyrroline-5-carboxylate <=> L-Proline. L-Proline + NAD+ <=> (S)-1-Pyrroline-5-carboxylate + NADH + H+ (R01248, EC 1.5.1.2). Catalysed by pyrroline-5-carboxylate reductase: SAZ172_1516. Alternatively: L-Proline + NADP+ <=> (S)-1-Pyrroline-5-carboxylate + NADPH + H+ (R01251, EC 1.5.1.2). Catalysed by pyrroline-5-carboxylate reductase: SAZ172_1516.
4) L-Proline => (S)-1-Pyrroline-5-carboxylate. L-Proline + Quinone <=> (S)-1-Pyrroline-5-carboxylate + Hydroquinone (R01253, EC 1.5.5.2). Catalysed by proline dehydrogenase: SAZ172_1780.

[Further reactions]
- N4-Acetylaminobutanal => 4-Acetamidobutanoate. N4-Acetylaminobutanal + NAD+ + H2O <=> 4-Acetamidobutanoate + NADH + H+ (R05050, EC 1.2.1.3). Catalysed by aldehyde dehydrogenase (NAD+): SAZ172_0177, SAZ172_2226.
- L-Glutamate 5-semialdehyde => L-Glutamate. L-Glutamate 5-semialdehyde + NADP+ + H2O <=> L-Glutamate + NADPH + H+ (R13148, EC 1.2.1.88). Catalysed by 1-pyrroline-5-carboxylate dehydrogenase: SAZ172_2654.
- L-Arginine => L-Ornithine. L-Arginine + H2O <=> L-Ornithine + Urea (R00551, EC 3.5.3.1). Catalysed by arginase: rocF (SAZ172_2265).
- N(omega)-Hydroxyarginine => Nitric oxide. 2 N(omega)-Hydroxyarginine + Reduced flavodoxin + 2 Oxygen <=> 2 L-Citrulline + 2 Nitric oxide + Oxidized flavodoxin + 2 H2O (R11713, EC 1.14.14.47). Catalysed by nitric-oxide synthase, bacterial: SAZ172_1927.
- L-Arginine => N(omega)-Hydroxyarginine. 2 L-Arginine + 2 Reduced flavodoxin + 2 Oxygen <=> 2 N(omega)-Hydroxyarginine + 2 Oxidized flavodoxin + 2 H2O (R11712, EC 1.14.14.47). Catalysed by nitric-oxide synthase, bacterial: SAZ172_1927.
- 4-Aminobutyraldehyde => 4-Aminobutanoate. 4-Aminobutyraldehyde + NADP+ + H2O <=> 4-Aminobutanoate + NADPH + H+ (R01986, EC 1.2.1.3). Catalysed by aldehyde dehydrogenase (NAD+): SAZ172_0177, SAZ172_2226.
- 4-Aminobutyraldehyde => 4-Aminobutanoate. 4-Aminobutyraldehyde + NAD+ + H2O <=> 4-Aminobutanoate + NADH + H+ (R02549, EC 1.2.1.3). Catalysed by aldehyde dehydrogenase (NAD+): SAZ172_0177, SAZ172_2226.
- L-Glutamate 5-semialdehyde => L-Glutamate. L-Glutamate 5-semialdehyde + NAD+ + H2O <=> L-Glutamate + NADH + H+ (R00245, EC 1.2.1.88). Catalysed by 1-pyrroline-5-carboxylate dehydrogenase: SAZ172_2654.
- (S)-1-Pyrroline-5-carboxylate => L-Glutamate. (S)-1-Pyrroline-5-carboxylate + NAD+ + 2 H2O <=> L-Glutamate + NADH + H+ (R00707, EC 1.2.1.88). Catalysed by 1-pyrroline-5-carboxylate dehydrogenase: SAZ172_2654.
- L-1-Pyrroline-3-hydroxy-5-carboxylate => Hydroxyproline. Hydroxyproline + NAD+ <=> L-1-Pyrroline-3-hydroxy-5-carboxylate + NADH + H+ (R03291, EC 1.5.1.2). Catalysed by pyrroline-5-carboxylate reductase: SAZ172_1516.
- L-1-Pyrroline-3-hydroxy-5-carboxylate => Hydroxyproline. Hydroxyproline + NADP+ <=> L-1-Pyrroline-3-hydroxy-5-carboxylate + NADPH + H+ (R03293, EC 1.5.1.2). Catalysed by pyrroline-5-carboxylate reductase: SAZ172_1516.
- L-4-Hydroxyglutamate semialdehyde => L-erythro-4-Hydroxyglutamate. L-erythro-4-Hydroxyglutamate + NADH + H+ <=> L-4-Hydroxyglutamate semialdehyde + NAD+ + H2O (R05051, EC 1.2.1.88). Catalysed by 1-pyrroline-5-carboxylate dehydrogenase: SAZ172_2654.
- L-erythro-4-Hydroxyglutamate => (4R)-4-Hydroxy-2-oxoglutarate. D-Aspartate + (4R)-4-Hydroxy-2-oxoglutarate <=> Oxaloacetate + L-erythro-4-Hydroxyglutamate (R05053, EC 2.6.1.21). Catalysed by D-alanine transaminase: dat (SAZ172_1764).
- L-1-Pyrroline-3-hydroxy-5-carboxylate => L-erythro-4-Hydroxyglutamate. L-1-Pyrroline-3-hydroxy-5-carboxylate + NAD+ + 2 H2O <=> L-erythro-4-Hydroxyglutamate + NADH + H+ (R04444, EC 1.2.1.88). Catalysed by 1-pyrroline-5-carboxylate dehydrogenase: SAZ172_2654.
- L-1-Pyrroline-3-hydroxy-5-carboxylate => L-erythro-4-Hydroxyglutamate. L-1-Pyrroline-3-hydroxy-5-carboxylate + NADP+ + 2 H2O <=> L-erythro-4-Hydroxyglutamate + NADPH + H+ (R04445, EC 1.2.1.88). Catalysed by 1-pyrroline-5-carboxylate dehydrogenase: SAZ172_2654.

Name of this pathway: Arginine and proline metabolism - Staphylococcus aureus subsp. aureus Z172 (MRSA/VISA)
KEGG pathway sauz00330
Class: Metabolism > Amino acid metabolism

[Modules complete in this genome]
- Proline degradation, proline => glutamate (M00970)
- Proline metabolism (M00972)
